A KEGG organism pathway
Organism: Fervidobacterium gondwanense (Prokaryotes > Bacteria > Thermotogota > Fervidobacterium)
Projected from a reference pathway through KEGG orthologs, so not all of it need apply to this organism.
Only part of this genome's gene assignments is listed here.

## Reaction sequence 1
1) IMP => Xanthosine 5'-phosphate. IMP + NAD+ + H2O <=> Xanthosine 5'-phosphate + NADH + H+ (R01130, EC 1.1.1.205). Catalysed by IMP dehydrogenase: guaB (QO060_08365).
2) Xanthosine 5'-phosphate => GMP. ATP + Xanthosine 5'-phosphate + Ammonia <=> AMP + Diphosphate + GMP (R01230, EC 6.3.5.2). Catalysed by GMP synthase (glutamine-hydrolysing): guaA (QO060_02190). Alternatively: ATP + Xanthosine 5'-phosphate + L-Glutamine + H2O <=> AMP + Diphosphate + GMP + L-Glutamate (R01231, EC 6.3.5.2). Catalysed by GMP synthase (glutamine-hydrolysing): guaA.
3) GMP <=> GDP. ATP + GMP <=> ADP + GDP (R00332, EC 2.7.4.8). Catalysed by guanylate kinase: gmk (QO060_00590).
4) GDP <=> GTP. ATP + GDP <=> ADP + GTP (R00330, EC 2.7.4.6). Catalysed by nucleoside-diphosphate kinase: ndk (QO060_04740).

## Reaction sequence 2 (genes listed for only part of it)
1) IMP => N6-(1,2-Dicarboxyethyl)-AMP. Reaction R01135.
2) N6-(1,2-Dicarboxyethyl)-AMP => AMP. N6-(1,2-Dicarboxyethyl)-AMP <=> Fumarate + AMP (R01083, EC 4.3.2.2). Catalysed by adenylosuccinate lyase: purB (QO060_00445).
3) AMP <=> ADP. Reaction R00127 or R00333.
4) ADP <=> ATP. ATP + NDP <=> ADP + Nucleoside triphosphate (R00331, EC 2.7.4.6). Catalysed by nucleoside-diphosphate kinase: ndk.

## Reaction sequence 3 (genes listed for only part of it)
1) ADP => dADP. Reaction R02017.
2) dADP <=> dATP. ATP + dADP <=> ADP + dATP (R01137, EC 2.7.4.6). Catalysed by nucleoside-diphosphate kinase: ndk.
3) New starting compound: GDP => dGDP. Reaction R02019.
4) dGDP <=> dGTP. ATP + dGDP <=> ADP + dGTP (R01857, EC 2.7.4.6). Catalysed by nucleoside-diphosphate kinase: ndk.
5) New starting compound: CDP => dCDP. Reaction R02024.
6) dCDP <=> dCTP. ATP + dCDP <=> ADP + dCTP (R02326, EC 2.7.4.6). Catalysed by nucleoside-diphosphate kinase: ndk.
7) New starting compound: UDP <=> dUDP. Reaction R02018.
8) dUDP <=> dUTP. ATP + dUDP <=> ADP + dUTP (R02331, EC 2.7.4.6). Catalysed by nucleoside-diphosphate kinase: ndk.

## Reaction sequence 4 (genes listed for only part of it)
1) UDP <=> dUDP. Reaction R02018.
2) dUDP <=> dUTP. Reaction R02331 (ndk), as in step 8 of reaction sequence 3.
3) dUTP => dUMP. Reaction R02100.
4) dUMP => dTMP. 5,10-Methylenetetrahydrofolate + dUMP + NADPH + H+ <=> Tetrahydrofolate + dTMP + NADP+ (R06613, EC 2.1.1.148). Catalysed by thymidylate synthase (FAD): thyX (QO060_07155).
5) dTMP => dTDP. ATP + dTMP <=> ADP + dTDP (R02094, EC 2.7.4.9). Catalysed by dTMP kinase: tmk (QO060_03375).
6) dTDP <=> dTTP. ATP + dTDP <=> ADP + dTTP (R02093, EC 2.7.4.6). Catalysed by nucleoside-diphosphate kinase: ndk.

## Reaction sequence 5 (genes listed for only part of it)
1) UMP <=> UDP. ATP + UMP <=> ADP + UDP (R00158, EC 2.7.4.22). Catalysed by uridylate kinase: pyrH (QO060_04320).
2) UDP <=> UTP. ATP + UDP <=> ADP + UTP (R00156, EC 2.7.4.6). Catalysed by nucleoside-diphosphate kinase: ndk.
3) UTP => CTP. Reaction R00571 or R00573.
4) CTP <=> CDP. ATP + CDP <=> ADP + CTP (R00570, EC 2.7.4.6). Catalysed by nucleoside-diphosphate kinase: ndk.

## Further reactions
* IMP => Inosine. IMP + H2O <=> Inosine + Orthophosphate (R01126, EC 3.1.3.5). Catalysed by 5'/3'-nucleotidase: surE (QO060_05560).
* AMP => Adenosine. AMP + H2O <=> Adenosine + Orthophosphate (R00183, EC 3.1.3.5). Catalysed by 5'/3'-nucleotidase: surE.
* GMP => Guanosine. GMP + H2O <=> Guanosine + Orthophosphate (R01227, EC 3.1.3.5). Catalysed by 5'/3'-nucleotidase: surE.
* Hypoxanthine => IMP. IMP + Diphosphate <=> Hypoxanthine + 5-Phospho-alpha-D-ribose 1-diphosphate (R01132, EC 2.4.2.8). Catalysed by hypoxanthine phosphoribosyltransferase: hpt (QO060_00105).
* dGMP => Deoxyguanosine. dGMP + H2O <=> Deoxyguanosine + Orthophosphate (R01968, EC 3.1.3.5). Catalysed by 5'/3'-nucleotidase: surE.
* Guanine => GMP. GMP + Diphosphate <=> Guanine + 5-Phospho-alpha-D-ribose 1-diphosphate (R01229, EC 2.4.2.8). Catalysed by hypoxanthine phosphoribosyltransferase: hpt.
* dGMP <=> dGDP. ATP + dGMP <=> ADP + dGDP (R02090, EC 2.7.4.8). Catalysed by guanylate kinase: gmk.
* Uracil => UMP. UMP + Diphosphate <=> Uracil + 5-Phospho-alpha-D-ribose 1-diphosphate (R00966, EC 2.4.2.9). Catalysed by uracil phosphoribosyltransferase: upp (QO060_09010); pyrimidine operon attenuation protein / uracil phosphoribosyltransferase: pyrR (QO060_02760).
* UMP => Uridine. UMP + H2O <=> Uridine + Orthophosphate (R00963, EC 3.1.3.5). Catalysed by 5'/3'-nucleotidase: surE.
* CMP => Cytidine. CMP + H2O <=> Cytidine + Orthophosphate (R00511, EC 3.1.3.5). Catalysed by 5'/3'-nucleotidase: surE.
* CMP <=> CDP. ATP + CMP <=> ADP + CDP (R00512, EC 2.7.4.25). Catalysed by CMP/dCMP kinase: cmk (QO060_07435).
* dUMP => dUDP. ATP + dUMP <=> ADP + dUDP (R02098, EC 2.7.4.9). Catalysed by dTMP kinase: tmk.
* dUMP => Deoxyuridine. dUMP + H2O <=> Deoxyuridine + Orthophosphate (R02102, EC 3.1.3.5). Catalysed by 5'/3'-nucleotidase: surE.
* dCMP => Deoxycytidine. dCMP + H2O <=> Deoxycytidine + Orthophosphate (R01664, EC 3.1.3.5). Catalysed by 5'/3'-nucleotidase: surE.
* dCMP <=> dCDP. ATP + dCMP <=> ADP + dCDP (R01665, EC 2.7.4.25). Catalysed by CMP/dCMP kinase: cmk.
* dTMP => Thymidine. dTMP + H2O <=> Thymidine + Orthophosphate (R01569, EC 3.1.3.5). Catalysed by 5'/3'-nucleotidase: surE.
* dTTP => dTMP. dTTP + H2O <=> dTMP + Diphosphate (R11323, EC 3.6.1.9). Catalysed by nucleoside triphosphate diphosphatase: mazG (QO060_05465).
* Xanthine => Xanthosine 5'-phosphate. Xanthosine 5'-phosphate + Diphosphate <=> Xanthine + 5-Phospho-alpha-D-ribose 1-diphosphate (R02142, EC 2.4.2.8). Catalysed by hypoxanthine phosphoribosyltransferase: hpt.
* Xanthosine 5'-phosphate => Xanthosine. Xanthosine 5'-phosphate + H2O <=> Xanthosine + Orthophosphate (R02719, EC 3.1.3.5). Catalysed by 5'/3'-nucleotidase: surE.
* ATP => AMP. ATP + H2O <=> AMP + Diphosphate (R00087, EC 3.6.1.9). Catalysed by nucleoside triphosphate diphosphatase: mazG.
* GTP => GMP. GTP + H2O <=> GMP + Diphosphate (R00426, EC 3.6.1.9). Catalysed by nucleoside triphosphate diphosphatase: mazG.
* UTP => UMP. UTP + H2O <=> UMP + Diphosphate (R00662, EC 3.6.1.9). Catalysed by nucleoside triphosphate diphosphatase: mazG.
* CTP => CMP. CTP + H2O <=> CMP + Diphosphate (R00515, EC 3.6.1.9). Catalysed by nucleoside triphosphate diphosphatase: mazG.
* XTP => Xanthosine 5'-phosphate. XTP + H2O <=> Xanthosine 5'-phosphate + Diphosphate (R02720, EC 3.6.1.66). Catalysed by XTP/dITP diphosphohydrolase: rdgB (QO060_10085).
* dIDP <=> dITP. ATP + dIDP <=> ADP + dITP (R03530, EC 2.7.4.6). Catalysed by nucleoside-diphosphate kinase: ndk.
* dITP => 2'-Deoxyinosine 5'-phosphate. dITP + H2O <=> 2'-Deoxyinosine 5'-phosphate + Diphosphate (R03531, EC 3.6.1.66). Catalysed by XTP/dITP diphosphohydrolase: rdgB.
* 2'-Deoxyinosine 5'-phosphate => Deoxyinosine. 2'-Deoxyinosine 5'-phosphate + H2O <=> Deoxyinosine + Orthophosphate (R12958, EC 3.1.3.5). Catalysed by 5'/3'-nucleotidase: surE.
* IDP <=> ITP. ATP + IDP <=> ADP + ITP (R00722, EC 2.7.4.6). Catalysed by nucleoside-diphosphate kinase: ndk.
* dAMP => Deoxyadenosine. dAMP + H2O <=> Deoxyadenosine + Orthophosphate (R02088, EC 3.1.3.5). Catalysed by 5'/3'-nucleotidase: surE.

Name of this pathway: Nucleotide metabolism - Fervidobacterium gondwanense
KEGG pathway fgw01232
Class: Pathway map

## Modules complete in this genome
* Adenine ribonucleotide biosynthesis, IMP => ADP,ATP (M00049)
* Guanine ribonucleotide biosynthesis, IMP => GDP,GTP (M00050)
